A KEGG organism pathway
Organism: Saccharolobus islandicus M.16.27 (Prokaryotes > Archaea > Thermoproteota > Saccharolobus)
The steps and any description are KEGG's general ones. This genome's genes are matched to them by orthology.

Reactions:
Glycerone phosphate => sn-Glycerol 1-phosphate. sn-Glycerol 1-phosphate + NAD+ <=> Glycerone phosphate + NADH + H+ (R05679, EC 1.1.1.261). Catalysed by glycerol-1-phosphate dehydrogenase [NAD(P)+]: M1627_1432.
sn-Glycerol 1-phosphate => 3-(O-Geranylgeranyl)-sn-glycerol 1-phosphate. Geranylgeranyl diphosphate + sn-Glycerol 1-phosphate <=> Diphosphate + 3-(O-Geranylgeranyl)-sn-glycerol 1-phosphate (R04158, EC 2.5.1.41). Catalysed by phosphoglycerol geranylgeranyltransferase: M1627_1956.
3-(O-Geranylgeranyl)-sn-glycerol 1-phosphate => 2,3-Bis-(O-geranylgeranyl)-sn-glycerol 1-phosphate. Geranylgeranyl diphosphate + 3-(O-Geranylgeranyl)-sn-glycerol 1-phosphate <=> Diphosphate + 2,3-Bis-(O-geranylgeranyl)-sn-glycerol 1-phosphate (R04520, EC 2.5.1.42). Catalysed by geranylgeranylglycerol-phosphate geranylgeranyltransferase: M1627_1664.
2,3-Bis-(O-geranylgeranyl)-sn-glycerol 1-phosphate => CDP-2,3-bis-(O-geranylgeranyl)-sn-glycerol. CTP + 2,3-Bis-(O-geranylgeranyl)-sn-glycerol 1-phosphate <=> Diphosphate + CDP-2,3-bis-(O-geranylgeranyl)-sn-glycerol (R08966, EC 2.7.7.67). Catalysed by CDP-2,3-bis-(O-geranylgeranyl)-sn-glycerol synthase: M1627_1414.
2,3-Bis-(O-geranylgeranyl)-sn-glycerol 1-phosphate => 2,3-Bis-(O-phytanyl)-sn-glycerol 1-phosphate. 2,3-Bis-(O-phytanyl)-sn-glycerol 1-phosphate + 8 NAD+ <=> 2,3-Bis-(O-geranylgeranyl)-sn-glycerol 1-phosphate + 8 NADH + 8 H+ (R10325, EC 1.3.1.101). Catalysed by digeranylgeranylglycerophospholipid reductase: M1627_0151.
2,3-Bis-(O-geranylgeranyl)-sn-glycerol 1-phosphate => 2,3-Bis-(O-phytanyl)-sn-glycerol 1-phosphate. 2,3-Bis-(O-phytanyl)-sn-glycerol 1-phosphate + 8 NADP+ <=> 2,3-Bis-(O-geranylgeranyl)-sn-glycerol 1-phosphate + 8 NADPH + 8 H+ (R10326, EC 1.3.1.101). Catalysed by digeranylgeranylglycerophospholipid reductase: M1627_0151.
2,3-Bis-(O-geranylgeranyl)-sn-glycerol 1-phosphate => 2,3-Bis-(O-phytanyl)-sn-glycerol 1-phosphate. 2,3-Bis-(O-phytanyl)-sn-glycerol 1-phosphate + Acceptor <=> 2,3-Bis-(O-geranylgeranyl)-sn-glycerol 1-phosphate + Reduced acceptor (R10331, EC 1.3.7.11). Catalysed by digeranylgeranylglycerophospholipid reductase: M1627_0151.
Glycerone phosphate => sn-Glycerol 1-phosphate. sn-Glycerol 1-phosphate + NADP+ <=> Glycerone phosphate + NADPH + H+ (R05680, EC 1.1.1.261). Catalysed by glycerol-1-phosphate dehydrogenase [NAD(P)+]: M1627_1432.
sn-Glycerol 3-phosphate <=> Glycerone phosphate. sn-Glycerol 3-phosphate + FAD <=> Glycerone phosphate + FADH2 (R00848, EC 1.1.5.3). Catalysed by glycerol-3-phosphate dehydrogenase: M1627_0315; glycerol-3-phosphate dehydrogenase subunit C: M1627_2723.

The pathway described above: Glycerophospholipid metabolism - Saccharolobus islandicus M.16.27
KEGG pathway sim00564
Class: Metabolism > Lipid metabolism
